One subsystem of AGORA2 Streptococcus oralis Uo5, a genome-scale metabolic model of Streptococcus oralis Uo5, version 2.01: 21 reactions and 8 genes.

1. Alpha-Amylase, Extracellular (Strch1 -> Strch2)
   8 Water + starch, structure 1 (1,6-{7[1,4-Glc], 4[1,4-Glc]}) => 8 D-glucose + starch, structure 2 (1,6-{2[1,4-Glc], [1,4-Glc]})  (extracellular space)

2. Oligo-1, 6-Glucosidase (Strch2 ->Strch3), Extracellular
   Water + starch, structure 2 (1,6-{2[1,4-Glc], [1,4-Glc]}) => D-glucose + Maltose  (extracellular space)

3. 1,4-beta-D-Glucan glucohydrolase, EC 3.2.1.21
   cellobiose + Water => 2 D-glucose  (cytosol)
   Genes: g.3717.peg.224

4. beta-glucosidase (methyl-alpha-D-glucoside), EC 3.2.1.21
   Water + alpha-Methyl-D-glucoside <=> D-glucose + methanol  (cytosol)
   Genes: g.3717.peg.224

5. beta-glucosidase, EC 3.2.1.21
   Water + beta-Methylglucoside <=> D-glucose + methanol  (cytosol)
   Genes: g.3717.peg.224

6. beta-fructofuranosidase, EC 3.2.1.26
   Water + Sucrose 6-phosphate => D-Fructose + D-Glucose 6-phosphate  (cytosol)
   Genes: g.3717.peg.373

7. glycogen synthase (ADPGlc), EC 2.4.1.21
   ADP alpha-D-glucoside(2-) => ADP + Glycogen + proton  (cytosol)
   Genes: g.3717.peg.1490

8. glycogen phosphorylase
   Glycogen + hydrogenphosphate => D-Glucose 1-phosphate  (cytosol)
   Genes: g.3717.peg.865

9. 3 phospho D glyceroyl phosphate alpha D glucose 1 phosphate 6 phosphotransferase
   3-Phospho-D-glyceroyl phosphate + D-Glucose 1-phosphate <=> 3-Phospho-D-glycerate + Alpha-D-Glucose 1,6-bisphosphate  (cytosol)
   Genes: g.3717.peg.732

10. Maltodextrin phosphorylase (maltopentaose), EC 2.4.1.1
   maltopentaose + hydrogenphosphate <=> D-Glucose 1-phosphate + Maltotetraose  (cytosol)
   Genes: g.3717.peg.865

11. Maltodextrin phosphorylase (maltohexaose), EC 2.4.1.1
   Maltohexaose + hydrogenphosphate <=> D-Glucose 1-phosphate + maltopentaose  (cytosol)
   Genes: g.3717.peg.865

12. Maltodextrin phosphorylase (maltoheptaose), EC 2.4.1.1
   maltoheptaose + hydrogenphosphate <=> D-Glucose 1-phosphate + Maltohexaose  (cytosol)
   Genes: g.3717.peg.865

13. Amylomaltase (maltohexaose), EC 2.4.1.25
   Maltose + Maltohexaose => D-glucose + maltoheptaose  (cytosol)
   Genes: g.3717.peg.301

14. Amylomaltase (maltopentaose), EC 2.4.1.25
   Maltose + maltopentaose => D-glucose + Maltohexaose  (cytosol)
   Genes: g.3717.peg.301

15. Amylomaltase (maltotetraose), EC 2.4.1.25
   Maltose + Maltotetraose => D-glucose + maltopentaose  (cytosol)
   Genes: g.3717.peg.301

16. maltose-6-phosphate hydrolase, EC 3.2.1.122
   Water + Maltose 6-phosphate => D-Glucose 6-phosphate + D-glucose  (cytosol)

17. Maltodextrin Glucosidase (Maltotriose), EC 3.2.1.20
   Water + maltotriose => D-glucose + Maltose  (cytosol)

18. Amylomaltase (maltotriose), EC 2.4.1.25
   Maltose + maltotriose => D-glucose + Maltotetraose  (cytosol)
   Genes: g.3717.peg.301

19. Alpha-Glucosidase, EC 3.2.1.20
   Water + Maltose => 2 D-glucose  (cytosol)
   Genes: g.3717.peg.686

20. maltose O-acetyltransferase, EC 2.3.1.79
   Acetyl-CoA + Maltose <=> Acetyl-maltose + Coenzyme A  (cytosol)
   Genes: g.3717.peg.1678

21. pullulane hydrolysis by alpha-1,6 pullulanase and alpha-amylase, EC 3.2.1.41
   399 Water + pullulan (n=1200 repeat units, alpha-1,4 and alph-1,6 bounds) => 400 maltotriose  (extracellular space)

Subsystem: Starch and sucrose metabolism